Terpenoid backbone biosynthesis in Ligilactobacillus aviarius
Subsystem of Lactobacillus aviarius strain UMNLAv2 (Tjmoutinho/Lactobacillus), a genome-scale metabolic model of Ligilactobacillus aviarius. It holds 9 reactions and 8 genes.
The model file names no subsystems; reactions are grouped by the subsystem or pathway that their identifiers have in BiGG, VMH, KEGG or MetaCyc, so a group may be only a fragment of its pathway.

- ATP + Mevalonic acid ⇌ ADP + H+ + 5-phosphomevalonate in the cytosol. ATP:(R)-mevalonate 5-phosphotransferase (EC 2.7.1.36), encoded by 1606__SBML_DOT4SBML_DOT__peg_._512 or 1606__SBML_DOT4SBML_DOT__peg_._1146.
- ATP + H+ + 5-phosphomevalonate ⇌ ADP + 5-diphosphomevalonate in the cytosol. ATP:(R)-5-phosphomevalonate phosphotransferase (EC 2.7.4.2), encoded by 1606__SBML_DOT4SBML_DOT__peg_._510.
- ATP + 5-diphosphomevalonate → ADP + Phosphate + CO2 + Isopentenyldiphosphate in the cytosol. ATP:(R)-5-diphosphomevalonate carboxy-lyase (adding ATP; isopentenyl-diphosphate-forming) (EC 4.1.1.33), encoded by 1606__SBML_DOT4SBML_DOT__peg_._511.
- Isopentenyldiphosphate ⇌ DMAPP in the cytosol. Isopentenyl-diphosphate delta3-delta2-isomerase (EC 5.3.3.2), encoded by 1606__SBML_DOT4SBML_DOT__peg_._509.
- Isopentenyldiphosphate + DMAPP → PPi + H+ + Geranyldiphosphate in the cytosol. Dimethylallyl-diphosphate:isopentenyl-diphosphate (EC 2.5.1.1), encoded by 1606__SBML_DOT4SBML_DOT__peg_._648.
- Isopentenyldiphosphate + Geranyldiphosphate → PPi + H+ + Farnesyldiphosphate in the cytosol. Geranyl-diphosphate:isopentenyl-diphosphate geranyltrans-transferase (EC 2.5.1.10), encoded by 1606__SBML_DOT4SBML_DOT__peg_._648 or 1606__SBML_DOT4SBML_DOT__peg_._648.
- 8 Isopentenyldiphosphate + Farnesyldiphosphate ⇌ 8 PPi + 8 H+ + Bactoprenyl diphosphate in the cytosol. Undecaprenyl diphosphate synthase (EC 2.5.1.31), encoded by 1606__SBML_DOT4SBML_DOT__peg_._254.
- 3 Isopentenyldiphosphate + Farnesyldiphosphate → 3 PPi + 3 H+ + all-trans-Hexaprenyl diphosphate in the cytosol. (2E,6E)-farnesyl-diphosphate:isopentenyl-diphosphate farnesyltranstransferase (adding 3 isopentenyl units) (EC 2.5.1.83), no gene assigned.
- 2 NAD + CoA + Mevalonic acid ⇌ 2 NADH + 2 H+ + HMG-CoA in the cytosol. (R)-Mevalonate:NAD+ oxidoreductase (CoA-acetylating) (EC 1.1.1.88), encoded by 1606__SBML_DOT4SBML_DOT__peg_._401.